Teichoic acid biosynthesis - Streptococcus pyogenes A20 (serotype M1)
KEGG pathway spya00552
Organism: Streptococcus pyogenes A20 (serotype M1) (Prokaryotes > Bacteria > Bacilli > Streptococcus)
The steps and any description are KEGG's general ones. This genome's genes are matched to them by orthology.
Class: Metabolism > Glycan biosynthesis and metabolism

Teichoic acids (TAs) are a class of cell surface glycopolymers found in the cell wall of Gram-positive bacteria. They are anionic polymers consisting of glycerol phosphate (GroP) or ribitol phosphate (RboP) repeat units linked by phosphodiester bonds. There are two types of teichoic acids: wall teichoic acid (WTA), which is attached to peptidoglycan by a disaccharide linkage unit, and lipoteichoic acid (LTA), which is attached to the plasma membrane by the Glc-DAG anchor. The repat units of both WTA and LTA may further be modified by glycosyl residues and/or D-alanine esters, generating structural variations.

Reactions:
- di-trans,poly-cis-Undecaprenyl diphosphate => di-trans,poly-cis-Undecaprenyl phosphate. di-trans,poly-cis-Undecaprenyl diphosphate + H2O <=> di-trans,poly-cis-Undecaprenyl phosphate + Orthophosphate (R05627, EC 3.6.1.27). Catalysed by undecaprenyl-diphosphatase: uppP (A20_0284); undecaprenyl-diphosphatase: A20_0362.
- D-Alanine + (DAG)1 (Glc)2 (GlcNAc)1 (Gro)2 (*)1 (P)2 => (Ala)1 (DAG)1 (Glc)2 (GlcNAc)1 (Gro)2 (*)1 (P)2. ATP + D-Alanine + G13185 <=> AMP + Diphosphate + G13186 (R12812, EC 6.1.1.13). Catalysed by D-alanine--poly(phosphoribitol) ligase subunit 1: dltA (A20_1107c); membrane protein involved in D-alanine export: dltB (A20_1106c); D-alanine transfer protein: dltD (A20_1104c); D-alanine--poly(phosphoribitol) ligase subunit 2: dltC (A20_1105c).
- D-Alanine + (DAG)1 (Gal)2 (Glc)1 (Gro)2 (*)1 (P)2 => (Ala)1 (DAG)1 (Gal)2 (Glc)1 (Gro)2 (*)1 (P)2. ATP + D-Alanine + G13192 <=> AMP + Diphosphate + G13193 (R12904, EC 6.1.1.13). Catalysed by D-alanine--poly(phosphoribitol) ligase subunit 1: dltA; membrane protein involved in D-alanine export: dltB; D-alanine transfer protein: dltD; D-alanine--poly(phosphoribitol) ligase subunit 2: dltC.
- UDP-N-acetyl-D-glucosamine + di-trans,poly-cis-Undecaprenyl phosphate => N-Acetyl-alpha-D-glucosaminyl-diphospho-ditrans,octacis-undecaprenol. UDP-N-acetyl-D-glucosamine + di-trans,poly-cis-Undecaprenyl phosphate <=> N-Acetyl-alpha-D-glucosaminyl-diphospho-ditrans,octacis-undecaprenol + UMP (R12859, EC 2.7.8.33). Catalysed by UDP-GlcNAc:undecaprenyl-phosphate/decaprenyl-phosphate GlcNAc-1-phosphate transferase: rgpG2 (A20_0286).
- D-Alanine + alpha-Glycosylated WTA => (Ala)1 (Glc)1 (GlcNAc)1 (Gro)2 (ManNAc)1 (*)1 (P)2 (PP-Und)1. ATP + D-Alanine + alpha-Glycosylated WTA <=> AMP + Diphosphate + G13180 (R12863, EC 6.1.1.13). Catalysed by D-alanine--poly(phosphoribitol) ligase subunit 1: dltA; membrane protein involved in D-alanine export: dltB; D-alanine transfer protein: dltD; D-alanine--poly(phosphoribitol) ligase subunit 2: dltC.
- D-Alanine + beta-Glycosylated WTA => (Ala)1 (Glc)1 (GlcNAc)1 (Gro)1 (ManNAc)1 (Rib-ol)2 (*)1 (P)3 (PP-Und)1. ATP + D-Alanine + beta-Glycosylated WTA <=> AMP + Diphosphate + G13171 (R12867, EC 6.1.1.13). Catalysed by D-alanine--poly(phosphoribitol) ligase subunit 1: dltA; membrane protein involved in D-alanine export: dltB; D-alanine transfer protein: dltD; D-alanine--poly(phosphoribitol) ligase subunit 2: dltC.
- D-Alanine + alpha-O-GlcNAcylated WTA => (Ala)1 (GlcNAc)2 (Gro)2 (ManNAc)1 (Rib-ol)1 (*)1 (P)3 (PP-Und)1. ATP + D-Alanine + alpha-O-GlcNAcylated WTA <=> AMP + Diphosphate + G13175 (R12871, EC 6.1.1.13). Catalysed by D-alanine--poly(phosphoribitol) ligase subunit 1: dltA; membrane protein involved in D-alanine export: dltB; D-alanine transfer protein: dltD; D-alanine--poly(phosphoribitol) ligase subunit 2: dltC.
- D-Alanine + beta-O-GlcNAcylated WTA => (Ala)1 (GlcNAc)2 (Gro)2 (ManNAc)1 (Rib-ol)1 (*)1 (P)3 (PP-Und)1. ATP + D-Alanine + beta-O-GlcNAcylated WTA <=> AMP + Diphosphate + G13177 (R12873, EC 6.1.1.13). Catalysed by D-alanine--poly(phosphoribitol) ligase subunit 1: dltA; membrane protein involved in D-alanine export: dltB; D-alanine transfer protein: dltD; D-alanine--poly(phosphoribitol) ligase subunit 2: dltC.
- D-Alanine + (GlcNAc)2 (Gro)2 (ManNAc)1 (Rib-ol)1 (*)1 (P)3 (PP-Und)1 => (Ala)1 (GlcNAc)2 (Gro)2 (ManNAc)1 (Rib-ol)1 (*)1 (P)3 (PP-Und)1. ATP + D-Alanine + G13178 <=> AMP + Diphosphate + G13179 (R12875, EC 6.1.1.13). Catalysed by D-alanine--poly(phosphoribitol) ligase subunit 1: dltA; membrane protein involved in D-alanine export: dltB; D-alanine transfer protein: dltD; D-alanine--poly(phosphoribitol) ligase subunit 2: dltC.
- Phosphatidylglycerol + Glc2-DAG => GroP-Glc2DAG. Phosphatidylglycerol + Glc2-DAG <=> 1,2-Diacyl-sn-glycerol + GroP-Glc2DAG (R12900, EC 2.7.8.20). Catalysed by lipoteichoic acid synthase: A20_0666c.
- Phosphatidylglycerol + GroP-Glc2DAG => Polyglycerolphosphate lipoteichoic acid. n Phosphatidylglycerol + GroP-Glc2DAG <=> n 1,2-Diacyl-sn-glycerol + Polyglycerolphosphate lipoteichoic acid (R12901). Catalysed by lipoteichoic acid synthase: A20_0666c.
- UDP-D-glucose + 1,2-Diacyl-sn-glycerol => alpha-Glc-DAG. UDP-D-glucose + 1,2-Diacyl-sn-glycerol <=> UDP + alpha-Glc-DAG (R12902, EC 2.4.1.337). Catalysed by 1,2-diacylglycerol 3-alpha-glucosyltransferase: ywaG (A20_0471).
- Phosphatidylglycerol + GroP-Gal-Glc-DAG => Polyglycerolphosphate lipoteichoic acid. n Phosphatidylglycerol + GroP-Gal-Glc-DAG <=> n 1,2-Diacyl-sn-glycerol + Polyglycerolphosphate lipoteichoic acid (R12813). Catalysed by lipoteichoic acid synthase: A20_0666c.

Other genes on the map:
- psr (A20_1133c): polyisoprenyl-teichoic acid--peptidoglycan teichoic acid transferase [K01005; EC 2.7.8.-]
- brpA (A20_1523c): polyisoprenyl-teichoic acid--peptidoglycan teichoic acid transferase [K01005; EC 2.7.8.-]
